One subsystem of 1951976.0 (lanl/friendlyNets), a genome-scale metabolic model of Lachnospiraceae bacterium UBA1683: 3 reactions and 1 gene.
The model file names no subsystems; reactions are grouped by the subsystem or pathway that their identifiers have in BiGG, VMH, KEGG or MetaCyc, so a group may be only a fragment of its pathway.

1. adenosine 3',5'-bisphosphate,sulfite:oxidized-thioredoxin oxidoreductase (3'-phosphoadenosine-5'-phosphosulfate -forming), EC 1.8.4.8
   3-phosphoadenylylsulfate + trdrd -> Adenosine 3-5-bisphosphate + H+ + Sulfite + trdox  (cytosol)
   Genes: MCX4267987.1

2. Sulfite:oxygen oxidoreductase, EC 1.8.3.1
   H2O + O2 + Sulfite -> H2O2 + Sulfate + H+  (cytosol)

3. rxn40040_c0
   5 H2O + 8 Cytochrome c3+ + H2S2O3 -> 2 Sulfate + 11 H+ + 8 Cytochrome c2+  (cytosol)

Subsystem: Sulfur metabolism